Membrane Metabolism in Eubacterium ventriosum ATCC 27560
Subsystem of EMBL GEMs Eubacterium ventriosum ATCC 27560, a genome-scale metabolic model of Eubacterium ventriosum ATCC 27560. It holds 9 reactions.
The model file names no subsystems; reactions are grouped by the subsystem or pathway that their identifiers have in BiGG, VMH, KEGG or MetaCyc, so a group may be only a fragment of its pathway.

reaction | equation | compartment | EC | gene rule | PMID
FASm220 | 3 H+ + (S)-Methylmalonyl-CoA + 2 NADPH + Arachidic acid => CO2 + CoA + H2O + 2 NADP+ + Methyl behenic acid | cytosol | - | - | -
FASm240 | 3 H+ + (S)-Methylmalonyl-CoA + 2 NADPH + Methyl behenic acid => CO2 + CoA + H2O + 2 NADP+ + Dimethyl lignoceric acid | cytosol | - | - | -
FASm260 | 3 H+ + (S)-Methylmalonyl-CoA + 2 NADPH + Dimethyl lignoceric acid => CO2 + CoA + H2O + 2 NADP+ + Tri-methyl hexacosanoate | cytosol | - | - | -
FASm280 | 3 H+ + (S)-Methylmalonyl-CoA + 2 NADPH + Tri-methyl hexacosanoate => CO2 + CoA + H2O + 2 NADP+ + Tetra-methyl octacosanoate | cytosol | - | - | -
PDIMAS | 2 H+ + 2 Tetra-methyl octacosanoate + Phthiocerol A => 2 H2O + Phthiocerol dimycocerosate A (Mtb) | cytosol | - | - | -
PREPTHS | 14 H+ + 2 Malonyl-CoA + 2 (S)-Methylmalonyl-CoA + 10 NADPH + Eicosanoyl-ACP (n-C20:0) => 2 CO2 + 4 CoA + 5 H2O + 10 NADP+ + Phthiocerol precursor bound ACP | cytosol | - | - | -
PREPHACPH | H2O + Phthiocerol precursor bound ACP => Acyl carrier protein + H+ + Phthiocerol precursor | cytosol | - | - | -
PHTHDLS | H+ + Phthiocerol precursor => CO2 + Phthiodolone | cytosol | - | - | -
PHTHS | S-Adenosyl-L-methionine + NADPH + Phthiodolone => S-Adenosyl-L-homocysteine + NADP+ + Phthiocerol A | cytosol | - | - | -